AalgeraePRA339 (maureencarey/paradigm), a genome-scale metabolic model of an organism or community that the file does not name: subsystems with one or two reactions
The model file names no subsystems; reactions are grouped by the subsystem or pathway that their identifiers have in BiGG, VMH, KEGG or MetaCyc, so a group may be only a fragment of its pathway.

Alternate Carbon
1. Trans-aconitate methyltransferase (ACONMT), EC 2.1.1.144
   Trans-Aconitate + S-Adenosyl-L-methionine -> E-3-carboxy-2-pentenedioate 6-methyl ester + S-Adenosyl-L-homocysteine  (cytosol)
   Genes: H312_02923-t26_1-p1

Lipopolysaccharide Biosynthesis / Recycling
1. D-glycero-D-manno-hepose 1-phosphate adenyltransferase (GMHEPAT), EC 2.7.7.70
   ATP + D-Glycero-D-manno-heptose 1-phosphate + H+ -> ADP-D-glycero-D-manno-heptose + Diphosphate  (cytosol)
   Genes: H312_00427-t26_1-p1 or H312_03521-t26_1-p1
2. D-glycero-D-manno-heptose 7-phosphate kinase (GMHEPK)
   ATP + D-Glycero-D-manno-heptose 7-phosphate -> ADP + D-Glycero-D-manno-heptose 1,7-bisphosphate + H+  (cytosol)
   Genes: H312_00427-t26_1-p1 or H312_03521-t26_1-p1

Biomass and maintenance functions
1. Nucleoside-triphosphatase (ATP) (NTP1), EC 3.6.4.11, 3.6.3.27, 3.6.4.2, 3.6.3.15, 3.6.4.4, 3.6.3.12, 3.6.3.20, 3.6.4.9, 3.6.3.25, 3.6.3.28, 3.6.3.22, 3.6.3.5, 3.6.3.37, 3.6.3.50, 3.6.3.51, 3.6.3.6, 3.6.3.7, 3.6.4.12, 3.6.3.46, 3.6.4.3, 3.6.4.6, 3.6.3.1, 3.6.3.9, 3.6.3.19, 3.6.3.39, 3.6.3.54, 3.6.4.10, 3.6.1.3, 3.6.4.8, 3.6.3.38, 3.6.3.26, 3.6.3.3, 3.6.3.2, 3.6.3.23, 3.6.3.21, 3.6.3.29, 3.6.3.42, 3.6.3.17, 3.6.3.40, 3.6.3.32, 3.6.3.43, 3.6.3.47, 3.6.3.30, 3.6.3.31, 3.6.3.44, 3.6.3.4, 3.6.1.8, 3.6.3.48, 3.6.3.53, 3.6.4.1, 3.6.3.8, 3.6.4.5, 3.6.3.18, 3.6.3.24, 3.6.1.5, 3.6.3.36, 3.6.3.14, 3.6.3.34, 3.6.3.41, 3.6.3.35, 3.6.4.7, 3.6.3.33, 3.6.3.52, 3.6.4.13, 3.6.3.10, 3.6.3.11, 3.6.3.16, 3.6.1.15, 3.6.3.49
   ATP + H2O -> ADP + H+ + Phosphate  (cytosol)
   Genes: H312_01968-t26_1-p1 or H312_02165-t26_1-p1 or H312_02450-t26_1-p1 or H312_03476-t26_1-p1 or H312_03534-t26_1-p1
2. ATP maintenance requirement (ATPM), EC 3.6.4.11, 3.6.3.27, 3.6.4.2, 3.6.3.15, 3.6.4.4, 3.6.3.12, 3.6.3.20, 3.6.4.9, 3.6.3.25, 3.6.3.28, 3.6.3.22, 3.6.3.5, 3.6.3.37, 3.6.3.50, 3.6.3.51, 3.6.3.6, 3.6.3.7, 3.6.4.12, 3.6.3.46, 3.6.4.3, 3.6.4.6, 3.6.3.1, 3.6.3.9, 3.6.3.19, 3.6.3.39, 3.6.3.54, 3.6.4.10, 3.6.1.3, 3.6.4.8, 3.6.3.38, 3.6.3.26, 3.6.3.3, 3.6.3.2, 3.6.3.23, 3.6.3.21, 3.6.3.29, 3.6.3.42, 3.6.3.17, 3.6.3.40, 3.6.3.32, 3.6.3.43, 3.6.3.47, 3.6.3.30, 3.6.3.31, 3.6.3.44, 3.6.3.4, 3.6.1.8, 3.6.3.48, 3.6.3.53, 3.6.4.1, 3.6.3.8, 3.6.4.5, 3.6.3.18, 3.6.3.24, 3.6.1.5, 3.6.3.36, 3.6.3.14, 3.6.3.34, 3.6.3.41, 3.6.3.35, 3.6.4.7, 3.6.3.33, 3.6.3.52, 3.6.4.13, 3.6.3.10, 3.6.3.11, 3.6.3.16, 3.6.1.15, 3.6.3.49
   ATP + H2O -> ADP + H+ + Phosphate  (cytosol)

Aminosugars metabolism
1. N acetylglucosamine 6 phosphate synthase (ACGAM6PS), EC 2.3.1.4
   Acetyl-CoA + D-Glucosamine 6-phosphate -> N-Acetyl-D-glucosamine 6-phosphate + CoA + H+  (cytosol)
   Genes: H312_03220-t26_1-p1
2. Phosphoacetylglucosamine mutase (ACGAMPM), EC 5.4.2.3
   N-Acetyl-D-glucosamine 6-phosphate -> N-Acetyl-D-glucosamine 1-phosphate  (cytosol)
   Genes: H312_00607-t26_1-p1

Arabinose Metabolism
1. D arabinose 1 dehydrogenase  NADP (ARAB1D2), EC 1.1.1.117
   D Arabinose + NADP+ -> D Arabinono 1 4 lactone + H+ + NADPH  (cytosol)
   Genes: H312_01173-t26_1-p1
2. ARAB1D1, EC 1.1.1.116, 1.1.1.117
   D Arabinose + NAD+ -> D Arabinono 1 4 lactone + H+ + NADH  (cytosol)
   Genes: H312_01173-t26_1-p1

Transport, Peroxisomal
1. H2O transport  peroxisomal (H2Otp)
   H2O [cytosol] -> H2O [compartment x]
   Genes: H312_02750-t26_1-p1

Sterol Biosynthesis
1. Hydroxymethylglutaryl CoA reductase (HMGCOAR), EC 1.1.1.34
   CoA + R Mevalonate + 2 NADP+ -> 2 H+ + Hydroxymethylglutaryl CoA + 2 NADPH  (cytosol)
   Genes: H312_00467-t26_1-p1
2. Diphosphomevalonate decarboxylase (DPMVD), EC 4.1.1.33
   R 5 Diphosphomevalonate + ATP -> ADP + CO2 + Isopentenyl diphosphate + Phosphate  (cytosol)
   Genes: H312_00565-t26_1-p1

Valine, leucine and isoleucine degradation
1. 2-Methylacetyl-CoA thiolase (MACCOAT), EC 2.3.1.16, 2.3.1.9
   2-Methyl-3-acetoacetyl-CoA + CoA -> Acetyl-CoA + Propanoyl-CoA  (cytosol)
   Genes: H312_02759-t26_1-p1

Porphyrin and chlorophyll metabolism
1. Precorrin-6Y C5,15-methyltransferase (decarboxylating) (PC6YM), EC 2.1.1.132
   2 S-Adenosyl-L-methionine + Precorrin 6B -> 2 S-Adenosyl-L-homocysteine + CO2 + 2 H+ + Precorrin 8  (cytosol)
   Genes: H312_00123-t26_1-p1

Glycerolipid Synthesis
1. DASYN HP (DASYN_HP), EC 2.7.7.41
   CTP + H+ + Phosphatidic acid Hp specific -> CDP-Diacylglycerol Hp specific + Diphosphate  (cytosol)
   Genes: H312_00336-t26_1-p1

Vitamins and Cofactor Biosynthesis
1. Precorrin-6Y C5,15-methyltransferase (decarboxylating) (CPC6MT), EC 2.1.1.132
   2 S-Adenosyl-L-methionine + Cobalt-dihydro-precorrin 6 -> 2 S-Adenosyl-L-homocysteine + CO2 + Cobalt-precorrin 8 + H+  (cytosol)
   Genes: H312_00123-t26_1-p1

ATP-driven transport
1. L-arginine transport via ABC system (ARGabc), EC 3.6.3.21
   L-Arginine [extracellular space] + ATP [cytosol] + H2O [cytosol] -> ADP [cytosol] + L-Arginine [cytosol] + H+ [cytosol] + Phosphate [cytosol]
   Genes: H312_00729-t26_1-p1
2. L-lysine transport via ABC system (LYSabc), EC 3.6.3.21
   ATP [cytosol] + H2O [cytosol] + L-Lysine [extracellular space] -> ADP [cytosol] + H+ [cytosol] + L-Lysine [cytosol] + Phosphate [cytosol]

Cofactor recycling
1. Ferrocytochrome b5 recycle, cytosol (CY_focytb5_c)
   Ferricytochrome b5 -> Ferrocytochrome b5  (cytosol)
   Genes: H312_02189-t26_1-p1

Transport, chloroplast
1. H2O transport, chloroplast (H2Oth)
   H2O [cytosol] -> H2O [chloroplast]
   Genes: H312_02750-t26_1-p1
2. Thiosulfate porter, chloroplast (TSULth), EC 3.6.3.25
   ATP [cytosol] + H2O [cytosol] + Thiosulfate [cytosol] -> ADP [cytosol] + H+ [cytosol] + Phosphate [cytosol] + Thiosulfate [chloroplast]
   Genes: H312_01513-t26_1-p1

Amino sugar and nucleotide sugar metabolism
1. D-glucosamine-6-phosphate aminohydrolase (ketol isomerizing) (G6PDA_1), EC 3.5.99.6
   D-Glucosamine 6-phosphate + H2O -> Beta-D-Fructose 6-phosphate + Ammonium  (cytosol)
   Genes: H312_00143-t26_1-p1
2. L-glutamine:D-fructose-6-phosphate isomerase (deaminating) (GF6PTA_1), EC 2.6.1.16
   Beta-D-Fructose 6-phosphate + L-Glutamine -> D-Glucosamine 6-phosphate + L-Glutamate  (cytosol)
   Genes: H312_02612-t26_1-p1

Nitrogen metabolism
1. Nitrate reductase (NADH) (NITR), EC 1.7.1.1, 1.7.1.2
   H+ + NADH + Nitrate -> H2O + NAD+ + Nitrite  (cytosol)
   Genes: H312_01100-t26_1-p1
2. Glycine cleavage system, cytosol (GLYCL_2), EC 2.1.2.10, 1.8.1.4, 1.4.4.2
   CO2 + 5,10-Methylenetetrahydrofolate + NADH + Ammonium -> Glycine + NAD+ + 5,6,7,8-Tetrahydrofolate  (cytosol)

Fatty Acid Degradation
1. Fatty acid  CoA ligase  octadecanoate (FACOAL180_2), EC 6.2.1.3
   ATP + CoA + Octadecanoate (n-C18:0) -> AMP + Diphosphate + Stearyl CoA n C180CoA  (cytosol)
   Genes: H312_00230-t26_1-p1 or H312_00407-t26_1-p1
2. Fatty acid  CoA ligase  tetradecanoate (FACOAL140)
   ATP + CoA + Tetradecanoate (n-C14:0) -> AMP + Diphosphate + Tetradecanoyl-CoA (n-C14:0CoA)  (cytosol)
   Genes: H312_00230-t26_1-p1 or H312_00407-t26_1-p1

Glutathione metabolism
1. Glutathione peridoxase (GTHPi), EC 1.11.1.9
   2 Reduced glutathione + Hydrogen peroxide -> Oxidized glutathione + 2 H2O  (cytosol)
   Genes: (H312_02018-t26_1-p1 and H312_02018-t26_1-p1) or H312_02018-t26_1-p1
2. Glutathione hydralase (periplasmic) (GTHRDH_syn), EC 3.4.19.13
   Reduced glutathione + H2O -> Cys Gly + L-Glutamate  (cytosol)

ROS Detoxification
1. Superoxide dismutase (SPODM), EC 1.15.1.1
   2 H+ + 2 Superoxide anion -> Hydrogen peroxide + O2  (cytosol)
   Genes: H312_02805-t26_1-p1
2. Catalase (CAT), EC 1.11.1.21, 1.11.1.6
   2 Hydrogen peroxide -> 2 H2O + O2  (cytosol)

Cofactor and Prosthetic Group Metabolism
1. Hydrogen peroxide reductase (thioredoxin) (THIORDXi), EC 1.11.1.16
   Hydrogen peroxide + Reduced thioredoxin -> 2 H2O + Oxidized thioredoxin  (cytosol)
   Genes: H312_02018-t26_1-p1

Pentose and glucuronate interconversions
1. Arabinose reductase (ARABR), EC 1.1.1.2, 1.1.1.21
   L-Arabinose + H+ + NADPH -> L Arabinitol + NADP+  (cytosol)
   Genes: H312_01173-t26_1-p1 or H312_02683-t26_1-p1

Riboflavin metabolism
1. 2 5 diamino 6 ribitylamino 4 3H  pyrimidinone 5  phosphate deaminase (DRTPPD)
   2 5 diamino 6 ribitylamino 4 3H pyrimidinone 5 phosphate + H2O + H+ -> 5-Amino-6-(5'-phosphoribitylamino)uracil + Ammonium  (cytosol)
   Genes: H312_01341-t26_1-p1

Cholesterol metabolism
1. Farnesyltranstransferase (FRTT), EC 2.5.1.29
   Farnesyl diphosphate + Isopentenyl diphosphate -> Geranylgeranyl diphosphate + Diphosphate  (cytosol)
   Genes: H312_02941-t26_1-p1
2. Hydroxymethylglutaryl CoA synthase (HMGCOAS), EC 2.3.3.10
   CoA + H+ + Hydroxymethylglutaryl CoA -> Acetoacetyl-CoA + Acetyl-CoA + H2O  (cytosol)
   Genes: H312_00316-t26_1-p1

Transport, Mitochondrial
1. H2O transport  mitochondrial (H2Otm)
   H2O [cytosol] -> H2O [mitochondrion]
   Genes: H312_02750-t26_1-p1 (can also be spontaneous)

Xylose Metabolism
1. Xylose reductase (XYLR), EC 1.1.1.21, 1.1.1.307
   H+ + NADPH + D-Xylose -> NADP+ + Xylitol  (cytosol)
   Genes: H312_02683-t26_1-p1

Transport, mitochondria
1. Thiosulfate porter, mitochondria (TSULtm), EC 3.6.3.25
   ATP [cytosol] + H2O [cytosol] + Thiosulfate [cytosol] -> ADP [cytosol] + H+ [cytosol] + Phosphate [cytosol] + Thiosulfate [mitochondrion]
   Genes: H312_01513-t26_1-p1

Carbohydrates and related molecules
1. Arabinose reductase (ARABRr), EC 1.1.1.2, 1.1.1.21
   L-Arabinose + H+ + NADPH -> L Arabinitol + NADP+  (cytosol)
   Genes: H312_01173-t26_1-p1

Complex Alcohol Metabolism
1. Aldehyde dehydrogenase  2 methylbutanol  NADP (ALCD22yi), EC 1.1.1.2, 1.1.1.21
   2 methylbutyraldehyde + H+ + NADPH -> 2 methyl 1 butanol + NADP+  (cytosol)
   Genes: H312_01173-t26_1-p1

Methionine Metabolism
1. Diphthine synthase (DIPS), EC 2.1.1.98
   S-Adenosyl-L-methionine + 2 3 Carboxy 3 aminopropyl L histidine -> S-Adenosyl-L-homocysteine + 2 3 Carboxy 3 methylammonio propyl L histidine + H+  (cytosol)
   Genes: H312_00881-t26_1-p1
2. Methionine g lyase (METGL), EC 4.4.1.11
   H2O + L-Methionine -> 2-Oxobutanoate + Methanethiol + Ammonium  (cytosol)

Other Amino Acid Metabolism
1. Glycylpeptide N tetradecanoyltransferase (GLPT), EC 2.3.1.97
   Glycylpeptide + Tetradecanoyl-CoA (n-C14:0CoA) -> CoA + N Tetradecanoylglycylpeptide  (cytosol)
   Genes: H312_02534-t26_1-p1

Purine metabolism
1. Nucleoside diphosphate kinase  ATPIDP (NDPK9), EC 2.7.4.6
   ATP + IDP -> ADP + ITP  (cytosol)
   Genes: H312_03331-t26_1-p1

TCA cycle
1. Pyruvate carboxylase (PC), EC 6.4.1.1
   ATP + Bicarbonate + Pyruvate -> ADP + H+ + Oxaloacetate + Phosphate  (cytosol)
   Genes: H312_01242-t26_1-p1

Phospholipid Metabolism
1. Phospholipase D  yeast specific (PLD_SC)
   H2O + 0.01 Phosphatidylcholine yeast specific -> Choline + H+ + 0.01 Phosphatidate yeast specific  (cytosol)
   Genes: H312_00928-t26_1-p1

Transport, Golgi Apparatus
1. UDPgalactose transport  Golgi apparatus (UDPGALt2g)
   UDPgalactose [cytosol] -> UDPgalactose [compartment g]
   Genes: H312_01256-t26_1-p1

Quinone Biosynthesis
1. HBZOPT6
   4-Hydroxybenzoate + All-trans-Octaprenyl diphosphate (5 repeating units) -> 3 Hexaprenyl 4 hydroxybenzoate + Diphosphate  (cytosol)
   Genes: H312_00132-t26_1-p1 or H312_02941-t26_1-p1

Arginine and proline metabolism
1. Aminopeptidase (pro-gly) (AMPTASEPG)
   H2O + L-Prolinylglycine -> Glycine + L-Proline  (cytosol)
   Genes: H312_00581-t26_1-p1 or H312_03374-t26_1-p1

Anaplerotic Reactions
1. Inorganic diphosphatase (PPA), EC 3.6.1.1
   H2O + Diphosphate -> H+ + 2 Phosphate  (cytosol)
   Genes: H312_00354-t26_1-p1
2. Malate synthase (MALS), EC 2.3.3.9
   Acetyl-CoA + Glyoxylate + H2O -> CoA + H+ + L-Malate  (cytosol)

Biotin metabolism
1. Biotin acetyl CoA carboxylase ligase (BACCL), EC 6.3.4.11, 6.3.4.10, 6.3.4.9, 6.2.1.11, 6.3.4.15
   ATP + Biotin + H+ -> Biotinyl 5 AMP + Diphosphate  (cytosol)
   Genes: H312_01048-t26_1-p1

Translation
1. Pseudouridylate synthase (PSUDS)
   2 H+ + Alpha-D-Ribose 5-phosphate + Uracil -> H2O + Pseudouridine 5 phosphate C9H11N2O9P  (cytosol)
   Genes: H312_01341-t26_1-p1

Thiamin Biosynthesis
1. THZSN
   L-Cysteine + 1-deoxy-D-xylulose + L-Tyrosine -> 4-Hydroxy-benzyl alcohol + 4-Methyl-5-(2-hydroxyethyl)-thiazole + CO2 + H2O + H+ + Ammonium + Pyruvate  (cytosol)
   Genes: H312_00759-t26_1-p1

Aromatic Compound degradation
1. Oxopimelylcoa:glutarylcoa acyltransferase (OGCOAAT), EC 2.3.1.16
   3-Oxopimeloyl-CoA + CoA -> Acetyl-CoA + Glutaryl-CoA mitochondria + 5 H+  (cytosol)
   Genes: H312_02759-t26_1-p1

Transport, flagella
1. H2O periplasm transport (H2Otf)
   H2O [cytosol] -> H2O [compartment f]
   Genes: H312_02750-t26_1-p1

Biosynthesis of unsaturated fatty acids
1. Stearoyl-CoA delta9-desaturase (COA1819ZD9DS), EC 1.14.19.1
   2 Ferrocytochrome b5 + 2 H+ + O2 + Stearoyl-CoA (n-C18:0CoA) -> 2 Ferricytochrome b5 + 2 H2O + (9Z)-octadecenoyl-coa  (cytosol)
   Genes: H312_02189-t26_1-p1

N-Glycan biosynthesis
1. Dolichyl-phosphate beta-D-mannosyltransferase (DOLPMT)
   Dolichol phosphate C15H27O4P + GDP-D-mannose -> Dolichyl phosphate D mannose + GDP  (cytosol)
   Genes: H312_01226-t26_1-p1

Alternate Carbon, Butanediol Metabolism
1. Acetoin dehydrogenase (ACTD2)
   R Acetoin + CoA + NAD+ -> Acetaldehyde + Acetyl-CoA + H+ + NADH  (cytosol)
   Genes: H312_01150-t26_1-p1

Fatty acid synthesis
1. Butyrate Coenzyme A Ligase (HMR_0180)
   ATP + CoA + Decanoate (n-C10:0) -> AMP + Decanoyl-CoA (n-C10:0CoA) + Diphosphate  (cytosol)

Amino acids and related molecules
1. Gamma glutamyltransferase (GGTAe2), EC 3.4.19.13
   Reduced glutathione + H2O -> Cys Gly + L-Glutamate  (extracellular space)
2. Imidazolonepropionase (IZPN_1), EC 3.5.2.7
   4-Imidazolone-5-propanoate + H2O -> N-Formimidoyl-L-glutamate  (cytosol)

Butanoate metabolism
1. 3-HYDROXYBUTYRATE-DEHYDROGENASE-RXN (BDH), EC 1.1.1.30
   (R)-3-Hydroxybutanoate + NAD+ -> Acetoacetate + H+ + NADH  (cytosol)

ORN transport
1. Ornithine transport via ABC system (ORNabc), EC 3.6.3.21
   ATP [cytosol] + H2O [cytosol] + Ornithine [extracellular space] -> ADP [cytosol] + H+ [cytosol] + Ornithine [cytosol] + Phosphate [cytosol]

Pyruvate metabolism;Glyoxylate metabolism
1. (FeFe)-hydrogenase, cytoplasm (HYDA), EC 1.12.7.2, 1.12.99.-
   2 Reduced ferredoxin -> 2 Oxidized ferredoxin + Hydrogen + 2 H+  (cytosol)

Selenoamino acid metabolism
1. Selenite:ferredoxin oxidoreductase, cytosol (SELTORc), EC 1.8.7.1
   6 Reduced ferredoxin + Selenite -> 6 Oxidized ferredoxin + 3 H2O + 6 H+ + Selenide  (cytosol)

Phosphoglycerolipid metabolism
1. CDP-diacylglycerol synthase (18:1(9Z)/16:0) (CDPDAGS_OLE_PALM)
   CTP + H+ + 1-(9Z)-octadecenoyl,2-hexadecanoyl-sn-glycerol 3-phosphate -> CDP-1-(11Z)-octadecenoyl,2-hexadecanoyl-sn-glycerol + Diphosphate  (cytosol)

Phosphate and sulfur
1. Sulfite reductase  NADPH2 (SULR_1), EC 1.8.1.2
   3 H2O + Hydrogen sulfide + 3 NADP+ -> 4 H+ + 3 NADPH + Sulfite  (cytosol)

Secondary transporters
1. HMR 3951 (HMR_3951)
   Sodium [cytosol] + Sulfite [cytosol] -> Sodium [extracellular space] + Sulfite [extracellular space]

Hydrogen production
1. Bidirectional [NiFe] Hydrogenase (H2ASE_syn), EC 1.12.1.3, 1.12.1.5
   H+ + NADPH -> Hydrogen + NADP+  (cytosol)

Sulfur metabolism
1. Metanesulfonate reductase  NADPH2 (MSULR), EC 1.8.2.2
   Methanethiol + 3 H2O + 3 NADP+ -> 4 H+ + Methanesulfonate + 3 NADPH  (cytosol)

Pyruvate Met
1. Acylphosphatase (2) (ACYP_2), EC 3.6.1.7
   Acetyl phosphate + H2O -> Acetate + H+ + Phosphate  (cytosol)

Inorganic Ion Transport and Metabolism
1. FMNH2-dependent monooxygenase (methanesulfonate) (FDMO2), EC 1.14.14.5, 1.14.14.34
   Reduced FMN + Methanesulfonate + O2 -> Formaldehyde + FMN + H2O + H+ + Sulfite  (cytosol)

Photorespiration/Glyoxylate Degredation
1. Gylcine dehydrogenase (deamidating) (GLYDHDA)
   Glycine + H2O + NAD+ -> Glyoxylate + H+ + NADH + Ammonium  (cytosol)

Calvin cycle/Pentose phosphate pathway
1. Phosphoketolase (fructose-6-phosphate utilizing) (PKETF)
   D-Fructose 6-phosphate + Phosphate -> Acetyl phosphate + D-Erythrose 4-phosphate + H2O  (cytosol)

Cofactor biosynthesis: Riboflavin biosynthesis
1. FMN reductase NADPH dependent (FMNRy_1)
   FMN + 2 H+ + NADPH -> Reduced FMN + NADP+  (cytosol)

Pyridoxine Metabolism
1. Pyridoxal oxidase (PYDXO), EC 1.4.3.5
   2 H2O + Ammonium + 0.5 O2 + Pyridoxal -> 2 Hydrogen peroxide + Pyridoxamine  (cytosol)